AGORA2 Streptococcus mitis SK569: genome-scale metabolic model of Streptococcus mitis SK569 (version 2.01)
AGORA2 reconstructs the metabolism of human-associated microbes: drafts from KBase/ModelSEED refined with the DEMETER pipeline (Heinken et al. 2023, PMID 36658342).

The model has 1225 reactions, 1221 metabolites and 850 genes. Metabolites by compartment: cytosol 1102, extracellular space 119.

Subsystems (reactions, genes):
- Glycerophospholipid metabolism: 133, 40
- Exchange/demand reaction: 131, 123
- Transport, extracellular: 123, 110
- Fatty acid synthesis: 84, 4
- Nucleotide interconversion: 58, 39
- Cell wall biosynthesis: 54, 40
- Glycolysis/gluconeogenesis: 28, 38
- Folate metabolism: 26, 30
- Valine, leucine, and isoleucine metabolism: 24, 16
- Methionine and cysteine metabolism: 24, 30
- Xenobiotics metabolism: 24, 18
- Pyrimidine synthesis: 22, 18
- Peptide metabolism: 19, 4
- Aminosugar metabolism: 18, 24
- Pyruvate metabolism: 17, 27
- Starch and sucrose metabolism: 17, 13
- Pentose phosphate pathway: 17, 23
- Flavonoid, isoflavonoid, and polyphenol metabolism: 16, 13
- Arginine and proline metabolism: 15, 20
- Tryptophan metabolism: 14, 17
- Galactose metabolism: 13, 20
- Pentose and glucuronate interconversions: 13, 14
- Ubiquinone and other terpenoid-quinone biosynthesis: 13, 0
- NAD metabolism: 13, 14
- Purine catabolism: 12, 15
- Reactions with no subsystem: 12, 11
- Phenylalanine metabolism: 12, 18
- Pyrimidine catabolism: 11, 16
- Purine synthesis: 11, 16
- Glycine, serine, alanine, and threonine metabolism: 11, 13
- Lysine metabolism: 10, 14
- CoA synthesis: 10, 11
- Fructose and mannose metabolism: 10, 19
- Thiamine metabolism: 10, 21
- Vitamin B6 metabolism: 9, 10
- Glutamate metabolism: 9, 14
- Propanoate metabolism: 8, 12
- Alanine and aspartate metabolism: 8, 9
- Miscellaneous: 8, 12
- Squalene and cholesterol synthesis: 7, 14
- Tyrosine metabolism: 6, 15
- Plant polysaccharide degradation: 6, 4
- Vitamin B12 metabolism: 6, 0
- Inositol phosphate metabolism: 6, 5
- Beta-alanine metabolism: 5, 9
- Sulfur metabolism: 5, 10
- Sphingolipid metabolism: 5, 6
- Glutathione metabolism: 5, 5
- N-glycan degradation: 5, 7
- Drug metabolism: 5, 4
- Vitamin B2 metabolism: 5, 7
- O-glycan degradation: 5, 2
- Terpenoid backbone biosynthesis: 5, 3
- Nucleotide salvage pathway: 4, 7
- Cholesterol metabolism: 4, 3
- Vitamin A metabolism: 4, 6
- Zeatin biosynthesis: 3, 3
- Fatty acid oxidation: 3, 5
- Bile acid metabolism: 3, 2
- Tetrahydrobiopterin metabolism: 3, 2
- Histidine metabolism: 3, 4
- Citric acid cycle: 3, 2
- Nucleotide sugar metabolism: 3, 6
- Urea cycle: 3, 3
- Benzoate degradation: 2, 2
- Steroid metabolism: 2, 2
- Butanoate metabolism: 2, 6
- Atrazine degradation: 2, 4
- C5-branched dibasic acid metabolism: 2, 4
- Heme synthesis: 2, 2
- Glyoxylate and dicarboxylate metabolism: 2, 3
- Ascorbate and aldarate metabolism: 2, 3
- Geraniol degradation: 2, 4
- Lipopolysaccharide biosynthesis: 2, 3
- Taurine and hypotaurine metabolism: 2, 3
- Histone phosphorylation: 2, 4
- Limonene and pinene degradation: 2, 2
- Unassigned: 2, 7
- ROS detoxification: 2, 4
- Others: 2, 6
- Carbon fixation pathways in prokaryotes: 1, 1
- Biotin metabolism: 1, 3
- Toluene degradation: 1, 1
- tRNA Charging: 1, 1
- Glycosphingolipid metabolism: 1, 5
- Arachidonic acid metabolism: 1, 1
- Biosynthesis of siderophore group nonribosomal peptides: 1, 4
- Primary amine metabolism: 1, 2
- Cyanoamino acid metabolism: 1, 2
- Oxidative phosphorylation: 1, 2
- Lipoate metabolism: 1, 1
- Selenoamino acid metabolism: 1, 4
- CoA catabolism: 1, 1
- Bile acid synthesis: 1, 3